One subsystem of AGORA2 Enterococcus faecalis TX0411, a genome-scale metabolic model of Enterococcus faecalis TX0411, version 2.01: 8 reactions and 12 genes.

reaction | equation | compartment | EC | gene rule | PMID
diaminohydroxyphosphoribosylaminopyrimidine deaminase | 2,5-Diamino-6-hydroxy-4-(5-phosphoribosylamino)-pyrimidine + H2O + H+ → 5-Amino-6-(5-phosphoribosylamino)uracil + Ammonium | cytosol | 3.5.4.26 | WP_002388316.1 | -
Ferroxidase | 4 Fe2+ + 4 H+ + O2 → 4 Fe3+ + 2 H2O | cytosol | 1.16.3.1 | HMPREF9509_RS16085 | -
GTP diphosphokinase | ATP + GTP → AMP + Guanosine 3-diphosphate 5-triphosphate + H+ | cytosol | 2.7.6.5 | HMPREF9509_RS18200 or (WP_002357079.1 or HMPREF9509_RS06815 or WP_002381475.1) | -
5-Nucleotidase (dTMP) | H2O + NMN → phosphate + N-Ribosylnicotinamide | cytosol | 3.1.3.35, 3.1.3.5, 3.1.3.89 | WP_002399507.1 or HMPREF9509_RS19715 | -
pyrimidine phosphatase | 5-Amino-6-(5-phosphoribitylamino)uracil + H2O → 4-(1-D-Ribitylamino)-5-aminouracil + phosphate | cytosol | 3.1.3.- | 749506.3.282.peg | -
Riboflavin Kinase | ATP + Riboflavin → ADP + FMN + H+ | cytosol | 2.7.1.26 | 749506.3.1472_17_19.peg | -
FMN Adenylyltransferase | ATP + FMN + H+ → FAD + Diphosphate | cytosol | 2.7.7.2 | 749506.3.1472_17_19.peg | -
FMN reductase | FMN + H+ + NADH → Reduced FMN + NAD+ | cytosol | 1.5.1.29 | WP_002360528.1 or WP_002357432.1 | -

Genes: WP_002388316.1, HMPREF9509_RS16085, 749506.3.1472_17_19.peg, WP_002360528.1, WP_002357432.1, HMPREF9509_RS18200, WP_002357079.1, HMPREF9509_RS06815, WP_002381475.1, WP_002399507.1, HMPREF9509_RS19715, 749506.3.282.peg

Subsystem: Vitamin B2 metabolism